One subsystem of Gut microbiome atlas model msp_0171, a genome-scale metabolic model of Blautia hansenii (metagenomic species pangenome msp_0171): 16 reactions.
The model file names no subsystems; reactions are grouped by the subsystem or pathway that their identifiers have in BiGG, VMH, KEGG or MetaCyc, so a group may be only a fragment of its pathway.

reaction | equation | compartment | EC | gene rule | PMID
Glycerol:NAD+ oxidoreductase | NADH + H+ + Glycerone => NAD + Glycerol | cytosol | 1.1.1.6 | - | -
ATP:glycerol 3-phosphotransferase | ATP + Glycerol => ADP + Glycerol-3-phosphate | cytosol | 2.7.1.30 | - | -
acyl-CoA:sn-glycerol-3-phosphate 1-O-acyltransferase | Glycerol-3-phosphate + Acyl-CoA => CoA + 1-Acyl-sn-glycerol 3-phosphate | cytosol | 2.3.1.15 | - | -
1-acylglycerol-3-phosphate O-acyltransferase | 1-Acyl-sn-glycerol 3-phosphate + Acyl-CoA => CoA + 1,2-diacyl-sn-glycerol 3-phosphate | cytosol | 2.3.1.51 | - | -
Glycerol:NAD+ oxidoreductase | NADH + H+ + D-Glyceraldehyde => NAD + Glycerol | cytosol | 1.1.1.1, 1.1.1.2, 1.1.1.21, 1.1.1.72 | - | -
Glycerol:NADP+ oxidoreductase | NADPH + H+ + D-Glyceraldehyde => NADP + Glycerol | cytosol | 1.1.1.1, 1.1.1.2, 1.1.1.21, 1.1.1.72 | - | -
D-Glyceraldehyde:NAD+ oxidoreductase | H2O + NAD + D-Glyceraldehyde => NADH + 2 H+ + Glycerate | cytosol | 1.2.1.3 | - | -
propane-1,3-diol:NAD+ 1-oxidoreductase | NADH + H+ + 3-Hydroxypropanal => NAD + 1,3-Propanediol | cytosol | 1.1.1.202 | - | -
Digalactosyl-diacylglycerol galactohydrolase | H2O + DGDG => Galactose + MGDG | cytosol | 3.2.1.22 | - | -
Glycerol-ester acylhydrolase | H2O + Glyceride => Carboxylic acid + H+ + Glycerol | cytosol | 3.1.1.23, 3.1.1.79 | - | -
ATP:1,2-diacylglycerol 3-phosphotransferase | ATP + 1,2-Diacyl-sn-glycerol => ADP + 1,2-diacyl-sn-glycerol 3-phosphate | cytosol | 2.7.1.107 | - | -
1,2-Diacyl-sn-glycerol acylhydrolase | H2O + 1,2-Diacyl-sn-glycerol => Carboxylic acid + H+ + Glyceride | cytosol | 3.1.1.3, 3.1.1.79 | - | -
UDPglucose:1,2-diacylglycerol 3-D-glucosyltransferase | UDP-glucose + 1,2-Diacyl-sn-glycerol <=> UDP + Glcbeta1->3acyl2Gro | cytosol | 2.4.1.157 | - | -
Diglucosyl diacylglycerol synthase | UDP-glucose + Glcbeta1->3acyl2Gro <=> UDP + Diglucosyl-diacylglycerol | cytosol | 2.4.1.- | - | -
Phosphatidylglycerol:membrane-derived-oligosaccharide-D-glucose | Phosphatidylglycerol + Diglucosyl-diacylglycerol <=> 1,2-Diacyl-sn-glycerol + Glycerophosphoglycoglycerolipid | cytosol | 2.7.8.20 | - | -
UDP-sulfoquinovose:diacylglycerol alpha-D-sulfoquinovosyltransferase | UDP-6-sulfoquinovose + 1,2-Diacyl-sn-glycerol <=> UDP + SQDG | cytosol | 2.4.1.- | - | -

Subsystem: Glycerolipid metabolism